One subsystem of Path2Models BMID000000142016, a genome-scale metabolic model of Sulfolobus islandicus (strain Y.N.15.51 / Yellowstone #2): 18 reactions and 5 genes.
The model assigns no subsystems; reactions are grouped by the KEGG pathway of their KEGG reaction, so a group may be only a fragment of its pathway. Arrows are two-way because the pipeline did not curate directions.

reaction | equation | compartment | EC | gene rule | PMID
alpha-cryptoxanthin,NADH:oxygen 3-oxidoreductase | H2O + lutein + NAD(+) <-> H(+) + NADH(2-) + alpha-cryptoxanthin + dioxygen | intracellular | 1.14.13.129 | YN1551_RS04385 | -
echinenone,NADH:oxygen 3'-oxidoreductase | H2O + 3'-hydroxyechinenone + NAD(+) <-> H(+) + NADH(2-) + echinenone + dioxygen | intracellular | 1.14.13.129 | YN1551_RS04385 | -
echinenone,NADH:oxygen 3-oxidoreductase | H2O + 3-hydroxyechinenone + NAD(+) <-> H(+) + NADH(2-) + echinenone + dioxygen | intracellular | 1.14.13.129 | YN1551_RS04385 | -
canthaxanthin,NADH:oxygen 3-oxidoreductase | H2O + adonirubin + NAD(+) <-> H(+) + NADH(2-) + canthaxanthin + dioxygen | intracellular | 1.14.13.129 | YN1551_RS04385 | -
phoenicoxanthin,NADH:oxygen 3'-oxidoreductase | H2O + astaxanthin + NAD(+) <-> H(+) + NADH(2-) + adonirubin + dioxygen | intracellular | 1.14.13.129 | YN1551_RS04385 | -
3'-hydroxyechinenone,NADH:oxygen 3-oxidoreductase | H2O + adonixanthin + NAD(+) <-> H(+) + NADH(2-) + 3'-hydroxyechinenone + dioxygen | intracellular | 1.14.13.129 | YN1551_RS04385 | -
3-hydroxyechinenone,NADH:oxygen 3'-oxidoreductase | H2O + adonixanthin + NAD(+) <-> H(+) + NADH(2-) + dioxygen + 3-hydroxyechinenone | intracellular | 1.14.13.129 | YN1551_RS04385 | -
beta-cryptoxanthin,NADH:oxygen 3'-oxidoreductase | H2O + zeaxanthin + NAD(+) <-> H(+) + NADH(2-) + beta-cryptoxanthin + dioxygen | intracellular | 1.14.13.129 | YN1551_RS04385 | -
beta-carotene,NADH:oxygen 3-oxidoreductase | beta-cryptoxanthin + H2O + NAD(+) <-> H(+) + NADH(2-) + dioxygen + all-trans-beta-carotene | intracellular | 1.14.13.129 | YN1551_RS04385 | -
alpha-carotene,NADH:oxygen 3-oxidoreductase | H2O + NAD(+) + zeinoxanthin <-> H(+) + NADH(2-) + alpha-carotene + dioxygen | intracellular | 1.14.13.129 | YN1551_RS04385 | -
Neurosporene, hydrogen-donor:oxygen oxidoreductase | 2 H2O + lycopene + an oxidized electron acceptor <-> AH2 + dioxygen + neurosporene | intracellular | 1.3.5.6, 1.3.99.26, 1.3.99.30, 1.3.99.31 | YN1551_RS04390 | -
15-cis-phytoene:acceptor oxidoreductase | 15-cis-phytoene + an oxidized electron acceptor <-> all-trans-phytofluene + AH2 | intracellular | 1.3.99.-, 1.3.99.28, 1.3.99.29, 1.3.99.30, 1.3.99.31 | YN1551_RS04390 or MetaCyc_GHVO_935_MONOMER | -
15-cis-phytoene:acceptor oxidoreductase | all-trans-zeta-carotene + AH2 <-> all-trans-phytofluene + an oxidized electron acceptor | intracellular | 1.3.5.5, 1.3.99.-, 1.3.99.28, 1.3.99.29, 1.3.99.30, 1.3.99.31 | YN1551_RS04390 | -
zeta-Carotene, hydrogen-donor:oxygen oxidoreductase | 2 H2O + an oxidized electron acceptor + neurosporene <-> all-trans-zeta-carotene + AH2 + dioxygen | intracellular | 1.3.5.6, 1.3.99.26, 1.3.99.28, 1.3.99.30, 1.3.99.31 | YN1551_RS04390 | -
Geranylgeranyl-diphosphate:geranylgeranyl-diphosphate geranylgeranyltransferase | 2 Geranylgeranyl diphosphate <-> diphosphate(3-) + (1R,2R,3R)-prephytoene diphosphate | intracellular | 2.5.1.32, 2.5.1.99 | YN1551_RS04380 | -
prephytoene diphosphate:geranylgeranyl-diphosphate geranylgeranyltransferase | diphosphate(3-) + 15-cis-phytoene <-> (1R,2R,3R)-prephytoene diphosphate | intracellular | 2.5.1.32 | YN1551_RS04380 | -
prephytoene diphosphate:geranylgeranyl-diphosphate geranylgeranyltransferase | diphosphate(3-) + all-trans-phytoene <-> (1R,2R,3R)-prephytoene diphosphate | intracellular | 2.5.1.32, 2.5.1.99 | YN1551_RS04380 or MetaCyc_GHVO_933_MONOMER | -
farnesyl-diphosphate:farnesyl-diphosphate farnesyltransferase | 2 Farnesyl diphosphate <-> diphosphate(3-) + presqualene diphosphate | intracellular | 2.5.1.-, 2.5.1.103, 2.5.1.21, 2.5.1.96 | MetaCyc_GHVO_933_MONOMER | -

Subsystem: Carotenoid biosynthesis